One subsystem of blankName (saracardoso/Metabolic_Models), a genome-scale metabolic model of Homo sapiens: 39 reactions and 38 genes.

- H+ + linoleoyl-CoA + NADPH + O2 -> gamma-linolenoyl-CoA + 2 H2O + NADP+ in the cytosol. MAR02368 (EC 1.14.19.3), encoded by FADS2 or FADS1 or FADS3. KEGG R03814; MetaNetX MNXR108447.
- gamma-linolenoyl-CoA + H+ + malonyl-CoA -> 3-oxo-dihomo-gamma-linolenoyl-CoA + CO2 + CoA in the cytosol. MAR02371 (EC 2.3.1.199), encoded by ELOVL5 or ELOVL1 or ELOVL4 or ELOVL3 or ELOVL7 or ELOVL6 or ELOVL2. PMID 10970790, 10970790. MetaNetX MNXR103788.
- 3-oxo-dihomo-gamma-linolenoyl-CoA + H+ + NADPH -> 3(S)-hydroxy-dihomo-gamma-linolenoyl-CoA + NADP+ in the cytosol. MAR02374, no gene assigned.
- 3(S)-hydroxy-dihomo-gamma-linolenoyl-CoA -> H2O + trans-2-cis,cis,cis-8,11,14-eicosatetraenoyl-CoA in the cytosol. MAR02376, no gene assigned.
- H+ + NADPH + trans-2-cis,cis,cis-8,11,14-eicosatetraenoyl-CoA -> dihomo-gamma-linolenoyl-CoA + NADP+ in the cytosol. MAR02378 (EC 1.3.1.93), encoded by TECR or TECRL. PMID 10970790, 10970790. MetaNetX MNXR103789.
- dihomo-gamma-linolenoyl-CoA + H+ + NADPH + O2 -> arachidonyl-CoA + 2 H2O + NADP+ in the cytosol. MAR02380 (EC 1.14.19.-), encoded by FADS2 or FADS1 or FADS3. Closed in the default model.
- arachidonyl-CoA + H+ + malonyl-CoA -> 3-oxo-docosa-7,10,13,16-all-cis-tetraenoyl-CoA + CO2 + CoA in the cytosol. MAR02383 (EC 2.3.1.199), encoded by ELOVL5 or ELOVL1 or ELOVL4 or ELOVL3 or ELOVL7 or ELOVL6 or ELOVL2. PMID 10970790, 10970790. MetaNetX MNXR103807, MNXR119827.
- 3-oxo-docosa-7,10,13,16-all-cis-tetraenoyl-CoA + H+ + NADPH -> 3(S)-hydroxy-docosa-7,10,13,16-all-cis-tetraenoyl-CoA + NADP+ in the cytosol. MAR02387 (EC 1.1.1.330), encoded by HSD17B12. PMID 10970790, 10970790. MetaNetX MNXR103808.
- 3(S)-hydroxy-docosa-7,10,13,16-all-cis-tetraenoyl-CoA -> (2E,7Z,10Z,13Z,16Z)-docosapentaenoyl-CoA + H2O in the cytosol. MAR02389 (EC 4.2.1.134), encoded by HACD3 or HIGD2A or HACD1 or HACD4 or HACD2. PMID 10970790, 10970790. MetaNetX MNXR103809.
- (2E,7Z,10Z,13Z,16Z)-docosapentaenoyl-CoA + H+ + NADPH -> (7Z,10Z,13Z,16Z)-docosatetraenoyl-CoA + NADP+ in the cytosol. MAR02391, no gene assigned. Rhea 39332, 39331.
- (7Z,10Z,13Z,16Z)-docosatetraenoyl-CoA + H+ + NADPH + O2 -> (4Z,7Z,10Z,13Z,16Z)-docosapentaenoyl-CoA + 2 H2O + NADP+ in the cytosol. MAR02393, no gene assigned. Closed in the default model.
- (7Z,10Z,13Z,16Z)-docosatetraenoyl-CoA + H+ + malonyl-CoA -> 3-oxo-tetracosa-9,12,15,18-all-cis-tetraenoyl-CoA + CO2 + CoA in the cytosol. MAR02395 (EC 2.3.1.199), encoded by ELOVL5 or ELOVL1 or ELOVL4 or ELOVL3 or ELOVL7 or ELOVL6 or ELOVL2.
- 3-oxo-tetracosa-9,12,15,18-all-cis-tetraenoyl-CoA + H+ + NADPH -> 3(S)-hydroxy-tetracosa-12,15,18,21-all-cis-tetraenoyl-CoA + NADP+ in the cytosol. MAR02397 (EC 1.1.1.330), encoded by HSD17B12. PMID 10970790, 10970790. MetaNetX MNXR103810.
- 3(S)-hydroxy-tetracosa-12,15,18,21-all-cis-tetraenoyl-CoA -> 2-trans-9,12,15,18-all-cis-tetracosapentaenoyl-CoA + H2O in the cytosol. MAR02399 (EC 4.2.1.134), encoded by HACD3 or HIGD2A or HACD1 or HACD4 or HACD2. PMID 10970790, 10970790. MetaNetX MNXR103811.
- 2-trans-9,12,15,18-all-cis-tetracosapentaenoyl-CoA + H+ + NADPH -> (9Z,12Z,15Z,18Z)-tetracosatetraenoyl-CoA + NADP+ in the cytosol. MAR02401 (EC 1.3.1.93), encoded by TECR or TECRL. PMID 10970790, 10970790. MetaNetX MNXR103806.
- (9Z,12Z,15Z,18Z)-tetracosatetraenoyl-CoA + H+ + NADPH + O2 -> (6Z,9Z,12Z,15Z,18Z)-tetracosapentaenoyl-CoA + 2 H2O + NADP+ in the cytosol. MAR02403, no gene assigned.
- dihomo-gamma-linolenoyl-CoA + H+ + malonyl-CoA -> 3-oxo-docosa-cis,cis,cis-10,13,16-trienoyl-CoA + CO2 + CoA in the cytosol. MAR02415 (EC 2.3.1.199), encoded by ELOVL5 or ELOVL1 or ELOVL4 or ELOVL3 or ELOVL7 or ELOVL6 or ELOVL2. PMID 10970790, 10970790. MetaNetX MNXR103816.
- 3-oxo-docosa-cis,cis,cis-10,13,16-trienoyl-CoA + H+ + NADPH -> 3(S)-hydroxy-10,13,16-all-cis-docosatrienoyl-CoA + NADP+ in the cytosol. MAR02417 (EC 1.1.1.330), encoded by HSD17B12. PMID 10970790, 10970790. MetaNetX MNXR103817.
- 3(S)-hydroxy-10,13,16-all-cis-docosatrienoyl-CoA -> H2O + trans,cis,cis,cis-2,10,13,16-docosatetraenoyl-CoA in the cytosol. MAR02419 (EC 4.2.1.134), encoded by HACD3 or HIGD2A or HACD1 or HACD4 or HACD2. PMID 10970790, 10970790. MetaNetX MNXR103818.
- H+ + NADPH + trans,cis,cis,cis-2,10,13,16-docosatetraenoyl-CoA -> 10,13,16-docosatrienoyl-CoA + NADP+ in the cytosol. MAR02421 (EC 1.3.1.93), encoded by TECR or TECRL. PMID 10970790, 10970790. MetaNetX MNXR103819.
- (6Z,9Z,12Z,15Z,18Z)-tetracosapentaenoyl-CoA + O2 -> H2O2 + trans-2-all-cis-6,9,12,15,18-tetracosahexaenoyl-CoA in the peroxisome. MAR02408 (EC 1.3.3.6), encoded by ACOX3 or ACOX1. PMID 11734209, 11734209.
- H2O + trans-2-all-cis-6,9,12,15,18-tetracosahexaenoyl-CoA -> 3(S)-hydroxy-tetracosa-6,9,12,15,18-all-cis-pentaenoyl-CoA in the peroxisome. MAR02409 (EC 4.2.1.17), encoded by HADHA and EHHADH and ECI1 and ECI2. PMID 11734209, 11734209.
- 3(S)-hydroxy-tetracosa-6,9,12,15,18-all-cis-pentaenoyl-CoA + NAD+ -> 3-oxo-all-cis-6,9,12,15,18-tetracosapentaenoyl-CoA + H+ + NADH in the peroxisome. MAR02410 (EC 1.1.1.35, 1.1.1.211), encoded by ACAA1 and EHHADH and HSD17B4. PMID 11734209, 11734209.
- 3-oxo-all-cis-6,9,12,15,18-tetracosapentaenoyl-CoA + CoA -> (4Z,7Z,10Z,13Z,16Z)-docosapentaenoyl-CoA + acetyl-CoA in the peroxisome. MAR02411 (EC 2.3.1.16), encoded by ACAA1 and MYO5B. PMID 11734209, 11734209. KEGG R07953.
- H+ + linoleoyl-CoA + malonyl-CoA -> 3-oxoeicosa-cis,cis-11,14-dienoyl-CoA + CO2 + CoA in the cytosol. MAR02423 (EC 2.3.1.199), encoded by ELOVL5 or ELOVL1 or ELOVL4 or ELOVL3 or ELOVL7 or ELOVL6 or ELOVL2. PMID 10970790, 10970790. MetaNetX MNXR103812.
- 3-oxoeicosa-cis,cis-11,14-dienoyl-CoA + H+ + NADPH -> (3S)-hydroxy-eicosa-cis,cis-11,14-dienoyl-CoA + NADP+ in the cytosol. MAR02426 (EC 1.1.1.330), encoded by HSD17B12. PMID 10970790, 10970790. MetaNetX MNXR103813.
- (3S)-hydroxy-eicosa-cis,cis-11,14-dienoyl-CoA -> H2O + trans,cis,cis-2,11,14-eicosatrienoyl-CoA in the cytosol. MAR02428 (EC 4.2.1.134), encoded by HACD3 or HIGD2A or HACD1 or HACD4 or HACD2. PMID 10970790, 10970790. MetaNetX MNXR103814.
- H+ + NADPH + trans,cis,cis-2,11,14-eicosatrienoyl-CoA -> (11Z,14Z)-eicosadienoyl-CoA + NADP+ in the cytosol. MAR02430 (EC 1.3.1.93), encoded by TECR or TECRL. PMID 10970790, 10970790. MetaNetX MNXR103815.
- (11Z,14Z)-eicosadienoyl-CoA + H+ + malonyl-CoA -> 3-oxodocasa-cis,cis-13,16-dienoyl-CoA + CO2 + CoA in the cytosol. MAR02433 (EC 2.3.1.199), encoded by ELOVL5 or ELOVL1 or ELOVL4 or ELOVL3 or ELOVL7 or ELOVL6 or ELOVL2. PMID 10970790, 10970790. MetaNetX MNXR103812.
- 3-oxodocasa-cis,cis-13,16-dienoyl-CoA + H+ + NADPH -> (3S)-hydroxy-docasa-cis,cis-13,16-dienoyl-CoA + NADP+ in the cytosol. MAR02434 (EC 1.1.1.330), encoded by HSD17B12. PMID 10970790, 10970790. MetaNetX MNXR103813.
- (3S)-hydroxy-docasa-cis,cis-13,16-dienoyl-CoA -> H2O + trans,cis,cis-2,13,16-docasatrienoyl-CoA in the cytosol. MAR02435 (EC 4.2.1.134), encoded by HACD3 or HIGD2A or HACD1 or HACD4 or HACD2. PMID 10970790, 10970790. MetaNetX MNXR103814.
- H+ + NADPH + trans,cis,cis-2,13,16-docasatrienoyl-CoA -> (13Z,16Z)-docosadienoyl-CoA + NADP+ in the cytosol. MAR02436 (EC 1.3.1.93), encoded by TECR or TECRL. PMID 10970790, 10970790. MetaNetX MNXR103815.
- FAD + gamma-linolenoyl-CoA -> (2E,6Z,9Z,12Z)-octadecatetraenoyl-CoA + FADH2 in the mitochondria. MAR03452 (EC 1.3.8.7, 1.3.8.8, 1.3.8.9, 1.3.99.-), encoded by ACADVL or ACADL or ACADM or ACAD9. PMID 10407780, 7775433.
- (2E,6Z,9Z,12Z)-octadecatetraenoyl-CoA + H2O -> 3(S)-hydroxy-(6Z,9Z,12Z)-octadecatrienoyl-CoA in the mitochondria. MAR03453 (EC 4.2.1.17), encoded by HADHA and EHHADH and ECHS1. PMID 10407780, 7775433.
- 3(S)-hydroxy-(6Z,9Z,12Z)-octadecatrienoyl-CoA + NAD+ <-> 3-oxo-(6Z,9Z,12Z)-octadecatrienoyl-CoA + H+ + NADH in the mitochondria. MAR03454 (EC 1.1.1.35, 1.1.1.211), encoded by HSD17B10 and HADHA and HADH. PMID 10407780, 7775433.
- (4Z,7Z,10Z)-hexadecatrienoyl-CoA + acetyl-CoA <-> 3-oxo-(6Z,9Z,12Z)-octadecatrienoyl-CoA + CoA in the mitochondria. MAR03455 (EC 2.3.1.16, 1.1.1.211), encoded by HADHA and HADHB and ACAA2. PMID 10407780, 7775433.
- (4Z,7Z,10Z)-hexadecatrienoyl-CoA + O2 -> (2E,4Z,7Z,10Z)-hexadecatetraenoyl-CoA + H2O2 in the mitochondria. MAR03456 (EC 1.3.8.7, 1.3.8.8, 1.3.8.9, 1.3.99.-), encoded by ACADVL or ACADL or ACADM or ACAD9. PMID 10407780, 7775433.
- (2E,4Z,7Z,10Z)-hexadecatetraenoyl-CoA + H+ + NADPH <-> (3Z,7Z,10Z)-hexadecatrienoyl-CoA + NADP+ in the mitochondria. MAR03457 (EC 1.3.1.34), encoded by DECR1 or DECR2. PMID 10407780, 7775433.
- (3Z,7Z,10Z)-hexadecatrienoyl-CoA -> trans,cis,cis-2,7,10-hexadecatrienoyl-CoA in the mitochondria. MAR03458 (EC 5.3.3.8), encoded by ECI1 or ECI2. PMID 10407780, 7775433.

Genes: FADS2, FADS1, FADS3, ELOVL5, ELOVL1, ELOVL4, ELOVL3, ELOVL7, ELOVL6, ELOVL2, TECR, TECRL, HSD17B12, HACD3, HIGD2A, HACD1, HACD4, HACD2, ACOX3, ACOX1, HADHA, EHHADH, ECI1, ECI2, ACAA1, HSD17B4, MYO5B, ACADVL, ACADL, ACADM, ACAD9, ECHS1, HSD17B10, HADH, HADHB, ACAA2, DECR1, DECR2

Subsystem: Omega-6 fatty acid metabolism